Urea cycle in Streptococcus agalactiae BSU92
Subsystem of AGORA2 Streptococcus agalactiae BSU92, a genome-scale metabolic model of Streptococcus agalactiae BSU92, version 2.01. It holds 5 reactions and 6 genes.

reaction | equation | compartment | EC | gene rule | PMID
G5SADs: L-Glutamate 5-Semialdehyde Dehydratase (Spontaneous) | L-Glutamate 5-semialdehyde -> 1-Pyrroline-5-carboxylate + H2O + H+ | cytosol | - | - | -
GLYAMDTRc: Glycine Amidinotransferase, Cytosolic | L-arginine + Glycine <-> guanidinoacetic acid + Ornithine | cytosol | 2.1.4.1 | SAG0108_RS113730 or SAG0108_RS114095 or SAG0108_RS117940 or fsa | -
OCBT: ornithine carbamoyltransferase | Carbamoyl phosphate + Ornithine <-> L-citrulline + H+ + phosphate | cytosol | 2.1.3.3 | 1154832.3.692_21.peg or 1154832.3.754_21.peg | -
ORNDC: Ornithine Decarboxylase | H+ + Ornithine -> CO2 + Putrescine | cytosol | 4.1.1.17 | - | -
SPMS: Spermidine Synthase | S-Adenosylmethioninamine + Putrescine -> 5-Methylthioadenosine + H+ + Spermidine | cytosol | 2.5.1.16 | - | -